# De Novo Triacylglycerol Biosynthesis TG(8:0/18:0/13:0) (SMP0101223, PW102263)

Organism: Mus musculus
Category: Metabolic
Propagated by homology from PW027713

## Description
A triglyceride (TG, triacylglycerol, TAG, or triacylglyceride) is an ester derived from glycerol and three fatty acids. Triglycerides are the main constituents of body fat in humans and other animals, as well as vegetable fat. They are also present in the blood to enable the bidirectional transference of adipose fat and blood glucose from the liver, and are a major component of human skin oils (Wikipedia). De novo biosynthesis of triglycerides is also known as the phosphatidic acid pathway, and it is mainly associated with the liver and adipose tissue. All membrane-localized enzymes are coloured dark green in the image. First, dihydroxyacetone phosphate (or glycerone phosphate) from glycolysis is used by the cytosolic enzyme glycerol-3-phosphate dehydrogenase [NAD(+)] to synthesize sn-glycerol 3-phosphate. Second, the mitochondrial outer membrane enzyme glycerol-3-phosphate acyltransferase esterifies an acyl-group to the sn-1 position of sn-glycerol 3-phosphate to form 1-acyl-sn-glycerol 3-phosphate (lysophosphatidic acid or LPA). The next three steps are localized to the endoplasmic reticulum membrane. The enzyme 1-acyl-sn-glycerol-3-phosphate acyltransferase converts LPA into phosphatidic acid (1,2-diacyl-sn-glycerol 3-phosphate) by esterifying an acyl-group to the sn-2 position of the glycerol backbone. Next, magnesium-dependent phosphatidate phosphatase catalyzes the conversion of phosphatidic acid into diacylglycerol. Last, the enzyme diacylglycerol O-acyltransferase synthesizes triacylglycerol from diacylglycerol and a fatty acyl-CoA.

## Steps
1. NADH + Dihydroxyacetone phosphate + Hydrogen Ion => NAD + Glycerol 3-phosphate; catalysed by Glycerol-3-phosphate dehydrogenase [NAD(+)], cytoplasmic (Gpd1)
2. Octanoyl-CoA + Glycerol 3-phosphate => Coenzyme A + LPA(8:0/0:0); catalysed by Glycerol-3-phosphate acyltransferase 1, mitochondrial (Gpam)
3. Transport: LPA(8:0/0:0) [Mitochondrial Outer Membrane] => LPA(8:0/0:0) [Endoplasmic Reticulum Membrane]
4. LPA(8:0/0:0) + Stearoyl-CoA => Coenzyme A + PA(8:0/18:0); catalysed by 1-acyl-sn-glycerol-3-phosphate acyltransferase beta (Agpat2)
5. Water + PA(8:0/18:0) => DG(8:0/18:0/0:0) + Phosphate; catalysed by Phosphatidate phosphatase LPIN1 (Lpin1)
6. DG(8:0/18:0/0:0) + Tridecanoyl-CoA => Coenzyme A + TG(8:0/18:0/13:0); catalysed by Diacylglycerol O-acyltransferase 1 (Dgat1)

## Linked pathways
Glycolysis via Dihydroxyacetone phosphate

## Proteins
Diacylglycerol O-acyltransferase 1 (Dgat1, Q9Z2A7); Glycerol-3-phosphate acyltransferase 1, mitochondrial (Gpam, Q61586); Phosphatidate phosphatase LPIN1 (Lpin1, Q91ZP3); 1-acyl-sn-glycerol-3-phosphate acyltransferase beta (Agpat2, Q8K3K7); Glycerol-3-phosphate dehydrogenase [NAD(+)], cytoplasmic (Gpd1, P13707)

## Metabolites
Coenzyme A; DG(8:0/18:0/0:0); Dihydroxyacetone phosphate; Glycerol 3-phosphate; Hydrogen Ion; LPA(8:0/0:0); NAD; NADH; Octanoyl-CoA; PA(8:0/18:0); Phosphate; Stearoyl-CoA; TG(8:0/18:0/13:0); Tridecanoyl-CoA; Water

## References
PMID 8944226